KBase model GCF_000226295.1: Biotin metabolism
Organism: Chloracidobacterium thermophilum B
3 reactions and 3 genes.
The model file names no subsystems; reactions are grouped by the subsystem or pathway that their identifiers have in BiGG, VMH, KEGG or MetaCyc, so a group may be only a fragment of its pathway.

1. 6-Carboxyhexanoyl-CoA:L-alanine C-carboxyhexanoyltransferase (decarboxylating) (rxn02297_c0), EC 2.3.1.47
   L-Alanine + H+ + Pimeloyl-CoA -> CoA + CO2 + 8-Amino-7-oxononanoate  (cytosol)
   Genes: CABTHER_RS01650

2. S-Adenosyl-L-methionine:8-amino-7-oxononanoate aminotransferase (rxn02312_c0), EC 2.6.1.62
   S-Adenosyl-L-methionine + 8-Amino-7-oxononanoate <-> 7-8-Diaminononanoate + S-Adenosyl-4-methylthio-2-oxobutanoate  (cytosol)
   Genes: CABTHER_RS10980

3. 7,8-Diaminononanoate:carbon-dioxide cyclo-ligase (rxn02277_c0), EC 6.3.3.3
   ATP + CO2 + 7-8-Diaminononanoate -> ADP + Phosphate + 3 H+ + Dethiobiotin  (cytosol)
   Genes: CABTHER_RS02605